One subsystem of KBase model GCF_000010425.1, a genome-scale metabolic model of Bifidobacterium adolescentis ATCC 15703: 3 reactions and 2 genes.
The model file names no subsystems; reactions are grouped by the subsystem or pathway that their identifiers have in BiGG, VMH, KEGG or MetaCyc, so a group may be only a fragment of its pathway.

- H2O + Inositol 1-phosphate => Phosphate + L-Inositol in the cytosol. 1D-myo-Inositol 1-phosphate phosphohydrolase (EC 3.1.3.25), encoded by BAD_RS02920.
- Inositol 1-phosphate <=> D-glucose-6-phosphate in the cytosol. myo-Inositol-1-phosphate synthase, encoded by BAD_RS00835.
- H2O + Inositol 4-phosphate => Phosphate + L-Inositol in the cytosol. 1D-myo-Inositol 4-phosphate phosphohydrolase (EC 3.1.3.25), encoded by BAD_RS02920.

Subsystem: Inositol phosphate metabolism